Organism: Bos taurus
Category: Metabolic

Summary
A triglyceride (TG, triacylglycerol, TAG, or triacylglyceride) is an ester derived from glycerol and three fatty acids. Triglycerides are the main constituents of body fat in humans and other animals, as well as vegetable fat. They are also present in the blood to enable the bidirectional transference of adipose fat and blood glucose from the liver, and are a major component of human skin oils (Wikipedia). De novo biosynthesis of triglycerides is also known as the phosphatidic acid pathway, and it is mainly associated with the liver and adipose tissue. All membrane-localized enzymes are coloured dark green in the image. First, dihydroxyacetone phosphate (or glycerone phosphate) from glycolysis is used by the cytosolic enzyme glycerol-3-phosphate dehydrogenase [NAD(+)] to synthesize sn-glycerol 3-phosphate. Second, the mitochondrial outer membrane enzyme glycerol-3-phosphate acyltransferase esterifies an acyl-group to the sn-1 position of sn-glycerol 3-phosphate to form 1-acyl-sn-glycerol 3-phosphate (lysophosphatidic acid or LPA). The next three steps are localized to the endoplasmic reticulum membrane. The enzyme 1-acyl-sn-glycerol-3-phosphate acyltransferase converts LPA into phosphatidic acid (1,2-diacyl-sn-glycerol 3-phosphate) by esterifying an acyl-group to the sn-2 position of the glycerol backbone. Next, magnesium-dependent phosphatidate phosphatase catalyzes the conversion of phosphatidic acid into diacylglycerol. Last, the enzyme diacylglycerol O-acyltransferase synthesizes triacylglycerol from diacylglycerol and a fatty acyl-CoA.

Proteins
Glycerol-3-phosphate dehydrogenase [NAD(+)], cytoplasmic (GPD1, Q5EA88); Dihydroxyacetone phosphate acyltransferase (GNPAT, A4IF87); Lipin 1 (LPIN1, E1BPE8); Diacylglycerol O-acyltransferase 1 (DGAT1, Q8MK44); 1-acyl-sn-glycerol-3-phosphate acyltransferase alpha (AGPAT1, Q95JH2)

Metabolites
Clupanodonoyl-CoA; Coenzyme A; DG(20:0/20:2(11Z,14Z)/0:0); Dihydroxyacetone phosphate; Eicosadienoyl-CoA; Eicosanoyl-CoA; Glycerol 3-phosphate; Hydrogen Ion; LPA(20:0/0:0); NAD; NADH; PA(20:0/20:2(11Z,14Z)); Phosphate; TG(20:0/20:2(11Z,14Z)/22:5(7Z,10Z,13Z,16Z,19Z)); Water

Reactions and transport
1. NADH + Dihydroxyacetone phosphate + Hydrogen Ion => NAD + Glycerol 3-phosphate; enzyme: Glycerol-3-phosphate dehydrogenase [NAD(+)], cytoplasmic (GPD1)
2. Eicosanoyl-CoA + Glycerol 3-phosphate => Coenzyme A + LPA(20:0/0:0); enzyme: Dihydroxyacetone phosphate acyltransferase (GNPAT)
3. Transport: LPA(20:0/0:0) [Mitochondrial Outer Membrane] => LPA(20:0/0:0) [Endoplasmic Reticulum Membrane]
4. LPA(20:0/0:0) + Eicosadienoyl-CoA => Coenzyme A + PA(20:0/20:2(11Z,14Z)); enzyme: 1-acyl-sn-glycerol-3-phosphate acyltransferase alpha (AGPAT1)
5. Water + PA(20:0/20:2(11Z,14Z)) => DG(20:0/20:2(11Z,14Z)/0:0) + Phosphate; enzyme: Lipin 1 (LPIN1)
6. DG(20:0/20:2(11Z,14Z)/0:0) + Clupanodonoyl-CoA => Coenzyme A + TG(20:0/20:2(11Z,14Z)/22:5(7Z,10Z,13Z,16Z,19Z)); enzyme: Diacylglycerol O-acyltransferase 1 (DGAT1)

Linked pathways
Glycolysis via Dihydroxyacetone phosphate

Pathway: De Novo Triacylglycerol Biosynthesis TG(20:0/20:2(11Z,14Z)/22:5(7Z,10Z,13Z,16Z,19Z)) (SMP0076226, PW077242)